One subsystem of Prokaryote_Universal (emmamglass/reconstructor), a genome-scale metabolic model of an organism or community that the file does not name: 8 reactions.
The model file names no subsystems; reactions are grouped by the subsystem or pathway that their identifiers have in BiGG, VMH, KEGG or MetaCyc, so a group may be only a fragment of its pathway.

1. rxn40717_c
   NADPH + O2 + H+ + Aurachin D => H2O + NADP + 1-hydroxy-2-methyl-3-[(2E,6E)-3,7,11-trimethyldodeca-2,6,10-trien-1-yl]quinolin-4(1H)-one  (cytosol)

2. rxn42727_c
   O2 + H+ + 1-hydroxy-2-methyl-3-[(2E,6E)-3,7,11-trimethyldodeca-2,6,10-trien-1-yl]quinolin-4(1H)-one + NADH-P-OR-NOP <=> H2O + NAD(P)+ + 2-hydroxy-1a-methyl-7a-[(2E,6E)-3,7,11-trimethyldodeca-2,6,10-trien-1-yl]-1a,7a-dihydrooxireno[b]quinolin-7(2H)-one  (cytosol)

3. rxn44308_c
   NAD(P)+ + 2-methyl-1-oxo-4-[(2E,6E)-3,7,11-trimethyldodeca-2,6,10-trien-1-yl]-3,4-dihydro-1lambda(5)-quinoline-3,4-diol <=> H+ + NADH-P-OR-NOP + 4-hydroxy-2-methyl-1-oxo-4-[(2E,6E)-3,7,11-trimethyldodeca-2,6,10-trien-1-yl]-1lambda(5)-quinolin-3(4H)-one  (cytosol)

4. rxn47096_c
   O2 + H+ + NADH-P-OR-NOP + 2-methyl-1-oxo-4-[(2E,6E)-3,7,11-trimethyldodeca-2,6,10-trien-1-yl]-1lambda(5)-quinolin-3-olate <=> H2O + NAD(P)+ + aurachin B epoxide  (cytosol)

5. rxn45516_c
   H+ + aurachin B epoxide <=> aurachin A  (cytosol)

6. rxn42127_c
   3-hydroxy-2-methyl-1-oxo-3-[(2E,6E)-3,7,11-trimethyldodeca-2,6,10-trien-1-yl]-1lambda(5)-quinolin-4(3H)-one <=> 4-hydroxy-2-methyl-1-oxo-4-[(2E,6E)-3,7,11-trimethyldodeca-2,6,10-trien-1-yl]-1lambda(5)-quinolin-3(4H)-one  (cytosol)

7. rxn47172_c
   2-hydroxy-1a-methyl-7a-[(2E,6E)-3,7,11-trimethyldodeca-2,6,10-trien-1-yl]-1a,7a-dihydrooxireno[b]quinolin-7(2H)-one <=> 3-hydroxy-2-methyl-1-oxo-3-[(2E,6E)-3,7,11-trimethyldodeca-2,6,10-trien-1-yl]-1lambda(5)-quinolin-4(3H)-one  (cytosol)

8. rxn46554_c
   2-methyl-1-oxo-4-[(2E,6E)-3,7,11-trimethyldodeca-2,6,10-trien-1-yl]-3,4-dihydro-1lambda(5)-quinoline-3,4-diol => H2O + H+ + 2-methyl-1-oxo-4-[(2E,6E)-3,7,11-trimethyldodeca-2,6,10-trien-1-yl]-1lambda(5)-quinolin-3-olate  (cytosol)

Subsystem: aurachin A, B, C and D biosynthesis